A KEGG organism pathway
Organism: Campylobacter coli 76339 (Prokaryotes > Bacteria > Campylobacterota > Campylobacter)
Projected from a reference pathway through KEGG orthologs, so not all of it need apply to this organism.

Interactions and regulation (reference wiring, genes placed by orthology):
* BN865_06260c [moaD] activates BN865_06250c [MOCS2B].
* BN865_10840 [thiS] activates BN865_10850 [thiF].

Genes:
* BN865_01830: Cysteine desulfurase [K04487; EC 2.8.1.7]
* BN865_04330c: tRNA-specific 2-thiouridylase MnmA [K00566; EC 2.8.1.13]
* BN865_05090c: tRNA (5-methylaminomethyl-2-thiouridylate)-methyltransferase [K00566; EC 2.8.1.13]
* BN865_06250c: Molybdenum cofactor biosynthesis protein MoaE [K03635; EC 2.8.1.12]
* BN865_02460: Molybdenum cofactor biosynthesis protein MoaA [K03639; EC 4.1.99.22]
* BN865_06260c: Molybdenum cofactor biosynthesis protein MoaD [K03636]
* BN865_01740c: Molybdenum cofactor biosynthesis protein MoaC [K03637; EC 4.6.1.17]
* BN865_13800: Molybdopterin biosynthesis Mog protein, molybdochelatase [K03831; EC 2.7.7.75]
* BN865_10840: Sulfur carrier protein ThiS [K03154]
* BN865_10850: Sulfur carrier protein adenylyltransferase ThiF [K03148; EC 2.7.7.73]

The pathway described above: Sulfur relay system - Campylobacter coli 76339
KEGG pathway ccol04122
Class: Genetic Information Processing > Folding, sorting and degradation
